Phenylalanine, tyrosine and tryptophan biosynthesis in an organism or community that the file does not name
Subsystem of PS_utrecht_gapfilled_RCH2-sucrose (NJPBioInfoProjects/bf768_final_project_psimiae_database), a genome-scale metabolic model of an organism or community that the file does not name. It holds 8 reactions.
The model file names no subsystems; reactions are grouped by the subsystem or pathway that their identifiers have in BiGG, VMH, KEGG or MetaCyc, so a group may be only a fragment of its pathway.

1. chorismate pyruvate-lyase (amino-accepting; anthranilate-forming), EC 4.1.3.27
   Chorismate + NH3 -> H2O + Pyruvate + Anthranilate + H+  (cytosol)

2. N-(5-Phospho-D-ribosyl)anthranilate:pyrophosphate phosphoribosyl-transferase, EC 2.4.2.18
   Anthranilate + PRPP -> PPi + N-5-phosphoribosyl-anthranilate + H+  (cytosol)

3. N-(5-Phospho-beta-D-ribosyl)anthranilate ketol-isomerase, EC 5.3.1.24
   N-5-phosphoribosyl-anthranilate -> 1-(2-carboxyphenylamino)-1-deoxyribulose 5-phosphate  (cytosol)

4. 1-(2-Carboxyphenylamino)-1-deoxy-D-ribulose-5-phosphate carboxy-lyase(cyclizing), EC 4.1.1.48
   H+ + 1-(2-carboxyphenylamino)-1-deoxyribulose 5-phosphate -> CO2 + H2O + Indoleglycerol phosphate  (cytosol)

5. (1S,2R)-1-C-(indol-3-yl)glycerol 3-phosphate D-glyceraldehyde-3-phosphate-lyase, EC 4.1.2.8, 4.2.1.20
   Indoleglycerol phosphate -> indol + Glyceraldehyde3-phosphate  (cytosol)

6. Chorismate pyruvatemutase, EC 5.4.99.5
   Chorismate -> Prephenate  (cytosol)

7. prephenate hydro-lyase (decarboxylating; phenylpyruvate-forming), EC 4.2.1.51, 4.2.1.91
   H+ + Prephenate -> Phenylpyruvate + CO2 + H2O  (cytosol)

8. Prephenate:NADP+ oxidoreductase(decarboxylating), EC 1.3.1.13
   NADP + Prephenate -> NADPH + p-hydroxyphenylpyruvate + CO2  (cytosol)